One subsystem of AGORA2 Bifidobacterium longum DJO10A, a genome-scale metabolic model of Bifidobacterium longum DJO10A, version 2.01: 13 reactions and 12 genes.

1. aldehyde dehydrogenase (aminoacetaldehyde, nad[c]), EC 1.2.1.3
   Aminoacetaldehyde + H2O + NAD+ ⇌ Glycine + 2 H+ + NADH  (cytosol)
   Genes: 6666666.58915.peg.919

2. acetaldehyde dehydrogenase (acetylating), EC 1.2.1.10
   Acetaldehyde + CoA + NAD+ ⇌ Acetyl-CoA + H+ + NADH  (cytosol)
   Genes: 6666666.58915.peg.1765

3. Acetyl-CoA:carbon-dioxide ligase (ADP-forming), EC 6.4.1.2
   Acetyl-CoA + Carboxybiotin-carboxyl-carrier protein → Holocarboxylase (biotin covalent bound to Lys residue of apoC) + Malonyl-CoA  (cytosol)
   Genes: 6666666.58915.peg.1691 and 6666666.58915.peg.1691

4. phosphotransacetylase, EC 2.3.1.8
   Acetyl-CoA + phosphate ⇌ Acetyl phosphate + CoA  (cytosol)
   Genes: 6666666.58915.peg.758

5. acetate kinase, EC 2.7.2.1
   Acetate + ATP ⇌ Acetyl phosphate + ADP  (cytosol)
   Genes: 6666666.58915.peg.759

6. acylphosphatase (2), EC 3.6.1.7
   Acetyl phosphate + H2O → Acetate + H+ + phosphate  (cytosol)
   Genes: 6666666.58915.peg.177

7. 2-Oxogluterate synthase, EC 1.2.4.2, 1.8.1.4, 2.3.1.61
   CO2 + NADH + Succinyl-CoA → 2-Oxoglutarate + CoA + NAD+  (cytosol)
   Genes: 6666666.58915.peg.861

8. alcohol dehydrogenase (glycerol), EC 1.1.1.1
   D-Glyceraldehyde + H+ + NADH ⇌ Glycerol + NAD+  (cytosol)
   Genes: 6666666.58915.peg.1765

9. L-Lactate dehydrogenase, irreversible
   2 Ferricytochrome c + L-lactate → 2 Ferrocytochrome C + 2 H+ + Pyruvate  (cytosol)
   Genes: 6666666.58915.peg.462 or 6666666.58915.peg.192

10. pyruvate formate lyase, EC 2.3.1.54
   CoA + Pyruvate → Acetyl-CoA + Formate  (cytosol)
   Genes: 6666666.58915.peg.729 or 6666666.58915.peg.728

11. L-Lactate dehydrogenase (ubiquinone), EC 1.1.2.3
   L-lactate + Ubiquinone-8 → Pyruvate + Ubiquinol-8  (cytosol)
   Genes: 6666666.58915.peg.462 or 6666666.58915.peg.192

12. L-Lactate dehydrogenase (menaquinone), EC 1.1.2.3
   L-lactate + Menaquinone 8 → Menaquinol 8 + Pyruvate  (cytosol)
   Genes: 6666666.58915.peg.462 or 6666666.58915.peg.192

13. phosphoenolpyruvate carboxylase, reversible, EC 4.1.1.31
   H+ + Oxaloacetate + phosphate ⇌ CO2 + H2O + Phosphoenolpyruvate  (cytosol)
   Genes: 6666666.58915.peg.1447

Subsystem: Pyruvate metabolism